De Novo Triacylglycerol Biosynthesis TG(22:0/22:4(7Z,10Z,13Z,16Z)/22:1(13Z)) (SMP0019904, PW020779)

Organism: Homo sapiens
Category: Metabolite Pathway / Metabolic

Description
A triglyceride (TG, triacylglycerol, TAG, or triacylglyceride) is an ester derived from glycerol and three fatty acids. Triglycerides are the main constituents of body fat in humans and other animals, as well as vegetable fat. They are also present in the blood to enable the bidirectional transference of adipose fat and blood glucose from the liver, and are a major component of human skin oils. (Wikipedia) De novo biosynthesis of triglycerides is also known as the phosphatidic acid pathway, and it is mainly associated with the liver and adipose tissue. All membrane-localized enzymes are coloured dark green in the image. First, dihydroxyacetone phosphate (or glycerone phosphate) from glycolysis is used by the cytosolic enzyme glycerol-3-phosphate dehydrogenase [NAD(+)] to synthesize sn-glycerol 3-phosphate. Second, the mitochondrial outer membrane enzyme glycerol-3-phosphate acyltransferase esterifies an acyl-group to the sn-1 position of sn-glycerol 3-phosphate to form 1-acyl-sn-glycerol 3-phosphate (lysophosphatidic acid or LPA). The next three steps are localized to the endoplasmic reticulum membrane. The enzyme 1-acyl-sn-glycerol-3-phosphate acyltransferase converts LPA into phosphatidic acid (1,2-diacyl-sn-glycerol 3-phosphate) by esterifying an acyl-group to the sn-2 position of the glycerol backbone. Next, magnesium-dependent phosphatidate phosphatase catalyzes the conversion of phosphatidic acid into diacylglycerol. Last, the enzyme diacylglycerol O-acyltransferase synthesizes triacylglycerol from diacylglycerol and a fatty acyl-CoA.

Proteins
Glycerol-3-phosphate acyltransferase 1, mitochondrial (GPAM, Q9HCL2); Glycerol-3-phosphate dehydrogenase [NAD(+)], cytoplasmic (GPD1, P21695); 1-acyl-sn-glycerol-3-phosphate acyltransferase alpha (AGPAT1, Q99943); Diacylglycerol O-acyltransferase 1 (DGAT1, O75907); Phosphatidate phosphatase LPIN1 (LPIN1, Q14693)

Metabolites
Adrenoyl-CoA; Coenzyme A; DG(22:0/22:4(7Z,10Z,13Z,16Z)/0:0); Dihydroxyacetone phosphate; Docosanoyl-CoA; Erucoyl-CoA; Glycerol 3-phosphate; Hydrogen Ion; LPA(22:0/0:0); NAD; NADH; PA(22:0/22:4(7Z,10Z,13Z,16Z)); Phosphate; TG(22:0/22:4(7Z,10Z,13Z,16Z)/22:1(13Z)); Water

Steps
1. NADH + Dihydroxyacetone phosphate + Hydrogen Ion => NAD + Glycerol 3-phosphate; catalyst: Glycerol-3-phosphate dehydrogenase [NAD(+)], cytoplasmic (GPD1)
2. Docosanoyl-CoA + Glycerol 3-phosphate => Coenzyme A + LPA(22:0/0:0); catalyst: Glycerol-3-phosphate acyltransferase 1, mitochondrial (GPAM)
3. LPA(22:0/0:0) + Adrenoyl-CoA => Coenzyme A + PA(22:0/22:4(7Z,10Z,13Z,16Z)); catalyst: 1-acyl-sn-glycerol-3-phosphate acyltransferase alpha (AGPAT1)
4. Water + PA(22:0/22:4(7Z,10Z,13Z,16Z)) => DG(22:0/22:4(7Z,10Z,13Z,16Z)/0:0) + Phosphate; catalyst: Phosphatidate phosphatase LPIN1 (LPIN1)
5. DG(22:0/22:4(7Z,10Z,13Z,16Z)/0:0) + Erucoyl-CoA => Coenzyme A + TG(22:0/22:4(7Z,10Z,13Z,16Z)/22:1(13Z)); catalyst: Diacylglycerol O-acyltransferase 1 (DGAT1)

Linked pathways
Glycolysis via Dihydroxyacetone phosphate

References
PMID 18238778, PMID 21873652, PMID 16214399, PMID 8944226, PMID 24549054, PMID 7772607, PMID 14702039, PMID 17974005